Biosynthesis of amino acids - Leadbettera azotonutricia
KEGG pathway taz01230
Organism: Leadbettera azotonutricia (Prokaryotes > Bacteria > Spirochaetota > Leadbettera)
Derived from the reference map by orthology, which does not show that the pathway is active here.
Class: Pathway map

This map presents a modular architecture of the biosynthesis pathways of twenty amino acids, which may be viewed as consisting of the core part and its extensions. The core part is the KEGG module for conversion of three-carbon compounds from glyceraldehyde-3P to pyruvate, together with the pathways around serine and glycine. This KEGG module is the most conserved one in the KEGG MODULE database and is found in almost all the completely sequenced genomes. The extensions are the pathways containing the reaction modules RM001, RM033, RM032, and RM002 for biosynthesis of branched-chain amino acids (left) and basic amino acids (bottom), and the pathways for biosynthesis of histidine and aromatic amino acids (top right). It is interesting to note that the so-called essential amino acids that cannot be synthesized in human and other organisms generally appear in these extensions. Furthermore, the bottom extension of basic amino acids appears to be most divergent containing multiple pathways for lysine biosynthesis and multiple gene sets for arginine biosynthesis.

Valine/isoleucine biosynthesis, pyruvate => valine / 2-oxobutanoate => isoleucine (module M00019, complete in this genome)
1. Pyruvate => (S)-2-Acetolactate. (S)-2-Acetolactate + CO2 <=> 2 Pyruvate (R00226, EC 2.2.1.6). Catalysed by acetolactate synthase I/II/III large subunit: ilvB (TREAZ_3031); acetolactate synthase I/III small subunit: ilvN (TREAZ_3025).
2. (S)-2-Acetolactate <=> 3-Hydroxy-3-methyl-2-oxobutanoic acid (R05071, EC 1.1.1.86). Catalysed by ketol-acid reductoisomerase: ilvC (TREAZ_3026).
3. 3-Hydroxy-3-methyl-2-oxobutanoic acid => (R)-2,3-Dihydroxy-3-methylbutanoate. (R)-2,3-Dihydroxy-3-methylbutanoate + NADP+ <=> 3-Hydroxy-3-methyl-2-oxobutanoic acid + NADPH + H+ (R04440, EC 1.1.1.86). Catalysed by ketol-acid reductoisomerase: ilvC.
Alternative to steps 2-3: (S)-2-Acetolactate => (R)-2,3-Dihydroxy-3-methylbutanoate. (R)-2,3-Dihydroxy-3-methylbutanoate + NADP+ <=> (S)-2-Acetolactate + NADPH + H+ (R04439, EC 1.1.1.86). Catalysed by ketol-acid reductoisomerase: ilvC.
4. (R)-2,3-Dihydroxy-3-methylbutanoate => 3-Methyl-2-oxobutanoic acid. (R)-2,3-Dihydroxy-3-methylbutanoate <=> 3-Methyl-2-oxobutanoic acid + H2O (R04441, EC 4.2.1.9). Catalysed by dihydroxy-acid dehydratase: ilvD (TREAZ_3030).
5. 3-Methyl-2-oxobutanoic acid <=> L-Valine. L-Valine + 2-Oxoglutarate <=> 3-Methyl-2-oxobutanoic acid + L-Glutamate (R01214, EC 2.6.1.42). Catalysed by branched-chain amino acid aminotransferase: ilvE (TREAZ_2999).
6. New starting compound: 2-Oxobutanoate => (S)-2-Aceto-2-hydroxybutanoate. Pyruvate + 2-Oxobutanoate <=> (S)-2-Aceto-2-hydroxybutanoate + CO2 (R08648, EC 2.2.1.6). Catalysed by acetolactate synthase I/II/III large subunit: ilvB; acetolactate synthase I/III small subunit: ilvN.
7. (S)-2-Aceto-2-hydroxybutanoate <=> (R)-3-Hydroxy-3-methyl-2-oxopentanoate (R05069, EC 1.1.1.86). Catalysed by ketol-acid reductoisomerase: ilvC.
8. (R)-3-Hydroxy-3-methyl-2-oxopentanoate => (R)-2,3-Dihydroxy-3-methylpentanoate. (R)-2,3-Dihydroxy-3-methylpentanoate + NADP+ <=> (R)-3-Hydroxy-3-methyl-2-oxopentanoate + NADPH + H+ (R05068, EC 1.1.1.86). Catalysed by ketol-acid reductoisomerase: ilvC.
9. (R)-2,3-Dihydroxy-3-methylpentanoate => (S)-3-Methyl-2-oxopentanoic acid. (R)-2,3-Dihydroxy-3-methylpentanoate <=> (S)-3-Methyl-2-oxopentanoic acid + H2O (R05070, EC 4.2.1.9). Catalysed by dihydroxy-acid dehydratase: ilvD.
10. (S)-3-Methyl-2-oxopentanoic acid <=> L-Isoleucine. L-Isoleucine + 2-Oxoglutarate <=> (S)-3-Methyl-2-oxopentanoic acid + L-Glutamate (R02199, EC 2.6.1.42). Catalysed by branched-chain amino acid aminotransferase: ilvE.

Methionine biosynthesis, aspartate => homoserine => methionine (module M00017, complete in this genome)
1. L-Aspartate => 4-Phospho-L-aspartate. ATP + L-Aspartate <=> ADP + 4-Phospho-L-aspartate (R00480, EC 2.7.2.4). Catalysed by aspartate kinase: TREAZ_1303; bifunctional aspartokinase / homoserine dehydrogenase 1: TREAZ_0461.
2. 4-Phospho-L-aspartate => L-Aspartate 4-semialdehyde. L-Aspartate 4-semialdehyde + Orthophosphate + NADP+ <=> 4-Phospho-L-aspartate + NADPH + H+ (R02291, EC 1.2.1.11). Catalysed by aspartate-semialdehyde dehydrogenase: asd (TREAZ_1307).
3. L-Aspartate 4-semialdehyde => L-Homoserine. L-Homoserine + NAD+ <=> L-Aspartate 4-semialdehyde + NADH + H+ (R01773, EC 1.1.1.3). Catalysed by bifunctional aspartokinase / homoserine dehydrogenase 1: TREAZ_0461. Alternatively: L-Homoserine + NADP+ <=> L-Aspartate 4-semialdehyde + NADPH + H+ (R01775, EC 1.1.1.3). Catalysed by bifunctional aspartokinase / homoserine dehydrogenase 1: TREAZ_0461.
4. L-Homoserine => O-Succinyl-L-homoserine. Succinyl-CoA + L-Homoserine <=> CoA + O-Succinyl-L-homoserine (R01777, EC 2.3.1.46). Catalysed by homoserine O-succinyltransferase/O-acetyltransferase: metA (TREAZ_2990).
5. O-Succinyl-L-homoserine => L-Cystathionine. O-Succinyl-L-homoserine + L-Cysteine <=> L-Cystathionine + Succinate (R03260, EC 2.5.1.48). Catalysed by cystathionine gamma-synthase: TREAZ_1319.
6. From the product of step 3: L-Homoserine => O-Phospho-L-homoserine. ATP + L-Homoserine <=> ADP + O-Phospho-L-homoserine (R01771, EC 2.7.1.39). Catalysed by phosphoserine / homoserine phosphotransferase: thrH (TREAZ_0049).
7. O-Phospho-L-homoserine => L-Cystathionine. Reaction R13363. No gene is listed for this step.
8. L-Cystathionine => L-Homocysteine. L-Cystathionine + H2O <=> L-Homocysteine + Ammonia + Pyruvate (R01286, EC 4.4.1.13). Catalysed by cysteine-S-conjugate beta-lyase: TREAZ_1318, TREAZ_3200; cysteine-S-conjugate beta-lyase: TREAZ_3088.
9. L-Homocysteine => L-Methionine. 5-Methyltetrahydrofolate + L-Homocysteine <=> Tetrahydrofolate + L-Methionine (R00946, EC 2.1.1.13). Catalysed by 5-methyltetrahydrofolate--homocysteine methyltransferase: TREAZ_2517.

Glycolysis, core module involving three-carbon compounds (module M00002, complete in this genome)
1. Glycerone phosphate <=> D-Glyceraldehyde 3-phosphate. D-Glyceraldehyde 3-phosphate <=> Glycerone phosphate (R01015, EC 5.3.1.1). Catalysed by triosephosphate isomerase (TIM): TREAZ_3384.
2. D-Glyceraldehyde 3-phosphate <=> 3-Phospho-D-glyceroyl phosphate. D-Glyceraldehyde 3-phosphate + Orthophosphate + NAD+ <=> 3-Phospho-D-glyceroyl phosphate + NADH + H+ (R01061, EC 1.2.1.12). Catalysed by glyceraldehyde 3-phosphate dehydrogenase (phosphorylating): gap (TREAZ_3383).
3. 3-Phospho-D-glyceroyl phosphate <=> 3-Phospho-D-glycerate. ATP + 3-Phospho-D-glycerate <=> ADP + 3-Phospho-D-glyceroyl phosphate (R01512, EC 2.7.2.3). Catalysed by phosphoglycerate kinase: TREAZ_3384.
4. 3-Phospho-D-glycerate <=> 2-Phospho-D-glycerate. 2-Phospho-D-glycerate <=> 3-Phospho-D-glycerate (R01518, EC 5.4.2.12). Catalysed by 2,3-bisphosphoglycerate-independent phosphoglycerate mutase: gpmI (TREAZ_1025).
5. 2-Phospho-D-glycerate <=> Phosphoenolpyruvate. 2-Phospho-D-glycerate <=> Phosphoenolpyruvate + H2O (R00658, EC 4.2.1.11). Catalysed by enolase 1/2/3: eno (TREAZ_2874).
6. Phosphoenolpyruvate => Pyruvate. ATP + Pyruvate <=> ADP + Phosphoenolpyruvate (R00200, EC 2.7.1.40). Catalysed by pyruvate kinase: pyk (TREAZ_3596).

Ornithine biosynthesis, glutamate => ornithine (module M00028, complete in this genome)
1. L-Glutamate => N-Acetyl-L-glutamate. Acetyl-CoA + L-Glutamate <=> CoA + N-Acetyl-L-glutamate (R00259, EC 2.3.1.1). Catalysed by glutamate N-acetyltransferase / amino-acid N-acetyltransferase: argJ (TREAZ_3348); amino-acid N-acetyltransferase: argA (TREAZ_3427); N-acetylglutamate synthase: TREAZ_0755.
2. N-Acetyl-L-glutamate => N-Acetyl-L-glutamate 5-phosphate. ATP + N-Acetyl-L-glutamate <=> ADP + N-Acetyl-L-glutamate 5-phosphate (R02649, EC 2.7.2.8). Catalysed by acetylglutamate kinase: argB (TREAZ_3349).
3. N-Acetyl-L-glutamate 5-phosphate => N-Acetyl-L-glutamate 5-semialdehyde. N-Acetyl-L-glutamate 5-semialdehyde + Orthophosphate + NADP+ <=> N-Acetyl-L-glutamate 5-phosphate + NADPH + H+ (R03443, EC 1.2.1.38). Catalysed by N-acetyl-gamma-glutamyl-phosphate reductase: argC (TREAZ_3347).
4. N-Acetyl-L-glutamate 5-semialdehyde => N-Acetylornithine. N-Acetylornithine + 2-Oxoglutarate <=> N-Acetyl-L-glutamate 5-semialdehyde + L-Glutamate (R02283, EC 2.6.1.11). Catalysed by acetylornithine/N-succinyldiaminopimelate aminotransferase: TREAZ_3350.
5. N-Acetylornithine => L-Ornithine. N-Acetylornithine + L-Glutamate <=> L-Ornithine + N-Acetyl-L-glutamate (R02282, EC 2.3.1.35). Catalysed by glutamate N-acetyltransferase / amino-acid N-acetyltransferase: argJ.

Pentose phosphate pathway, non-oxidative phase, fructose-6P => ribose-5P (module M00007, complete in this genome)
1. D-Fructose 6-phosphate + D-Glyceraldehyde 3-phosphate <=> D-Erythrose 4-phosphate + D-Xylulose 5-phosphate (R01067, EC 2.2.1.1). Catalysed by transketolase: tkt (TREAZ_1768), TREAZ_2629, TREAZ_2630.
2. D-Erythrose 4-phosphate + D-Fructose 6-phosphate <=> Sedoheptulose 7-phosphate + D-Glyceraldehyde 3-phosphate. Sedoheptulose 7-phosphate + D-Glyceraldehyde 3-phosphate <=> D-Erythrose 4-phosphate + D-Fructose 6-phosphate (R08575, EC 2.2.1.2). Catalysed by transaldolase: TREAZ_2304.
3. Sedoheptulose 7-phosphate + D-Glyceraldehyde 3-phosphate <=> D-Ribose 5-phosphate + D-Xylulose 5-phosphate (R01641, EC 2.2.1.1). Catalysed by transketolase: tkt, TREAZ_2629, TREAZ_2630.
4. D-Xylulose 5-phosphate <=> D-Ribulose 5-phosphate. D-Ribulose 5-phosphate <=> D-Xylulose 5-phosphate (R01529, EC 5.1.3.1). Catalysed by ribulose-phosphate 3-epimerase: rpe_1 (TREAZ_0531), rpe_2 (TREAZ_2886).
5. D-Ribulose 5-phosphate <=> D-Ribose 5-phosphate. D-Ribose 5-phosphate <=> D-Ribulose 5-phosphate (R01056, EC 5.3.1.6). Catalysed by ribose 5-phosphate isomerase A: rpiA (TREAZ_3159); ribose 5-phosphate isomerase B: rpiB_1 (TREAZ_0191), TREAZ_2070, rpiB_2 (TREAZ_3642).

Serine biosynthesis, glycerate-3P => serine (module M00020, complete in this genome)
1. 3-Phospho-D-glycerate <=> 3-Phosphonooxypyruvate. 3-Phospho-D-glycerate + NAD+ <=> 3-Phosphonooxypyruvate + NADH + H+ (R01513, EC 1.1.1.95). Catalysed by D-3-phosphoglycerate dehydrogenase / 2-oxoglutarate reductase: TREAZ_2881.
2. 3-Phosphonooxypyruvate <=> O-Phospho-L-serine. O-Phospho-L-serine + 2-Oxoglutarate <=> 3-Phosphonooxypyruvate + L-Glutamate (R04173, EC 2.6.1.52). Catalysed by phosphoserine aminotransferase: serC (TREAZ_2880).
3. O-Phospho-L-serine => L-Serine. O-Phospho-L-serine + H2O <=> L-Serine + Orthophosphate (R00582, EC 3.1.3.3). Catalysed by phosphoserine / homoserine phosphotransferase: thrH.

Proline biosynthesis, glutamate => proline (module M00015, complete in this genome)
1. L-Glutamate => L-Glutamyl 5-phosphate. ATP + L-Glutamate <=> ADP + L-Glutamyl 5-phosphate (R00239, EC 2.7.2.11). Catalysed by glutamate 5-kinase: proB (TREAZ_2774).
2. L-Glutamyl 5-phosphate => L-Glutamate 5-semialdehyde. L-Glutamate 5-semialdehyde + Orthophosphate + NADP+ <=> L-Glutamyl 5-phosphate + NADPH + H+ (R03313, EC 1.2.1.41). Catalysed by glutamate-5-semialdehyde dehydrogenase: proA (TREAZ_2775).
3. L-Glutamate 5-semialdehyde => (S)-1-Pyrroline-5-carboxylate. L-Glutamate 5-semialdehyde <=> (S)-1-Pyrroline-5-carboxylate + H2O (R03314). Non-enzymatic.
4. (S)-1-Pyrroline-5-carboxylate => L-Proline. L-Proline + NADP+ <=> (S)-1-Pyrroline-5-carboxylate + NADPH + H+ (R01251, EC 1.5.1.2). Catalysed by pyrroline-5-carboxylate reductase: proC (TREAZ_2773).

Cysteine biosynthesis, serine => cysteine (module M00021, complete in this genome)
1. L-Serine => O-Acetyl-L-serine. L-Serine + Acetyl-CoA <=> O-Acetyl-L-serine + CoA (R00586, EC 2.3.1.30). Catalysed by serine O-acetyltransferase: TREAZ_0038, TREAZ_1604.
2. O-Acetyl-L-serine + Hydrogen sulfide => L-Cysteine. O-Acetyl-L-serine + Hydrogen sulfide <=> L-Cysteine + Acetate (R00897, EC 2.5.1.47). Catalysed by cysteine synthase: cysK_2 (TREAZ_1486), cysK_1 (TREAZ_1601), cysK_3 (TREAZ_3538).

Lysine biosynthesis, succinyl-DAP pathway, aspartate => lysine (module M00016, partly present)
1. L-Aspartate => 4-Phospho-L-aspartate. Reaction R00480 (TREAZ_1303, TREAZ_0461), as in step 1 of module M00017.
2. 4-Phospho-L-aspartate => L-Aspartate 4-semialdehyde. Reaction R02291 (asd), as in step 2 of module M00017.
3. L-Aspartate 4-semialdehyde => (2S,4S)-4-Hydroxy-2,3,4,5-tetrahydrodipicolinate. L-Aspartate 4-semialdehyde + Pyruvate <=> (2S,4S)-4-Hydroxy-2,3,4,5-tetrahydrodipicolinate + H2O (R10147, EC 4.3.3.7). Catalysed by 4-hydroxy-tetrahydrodipicolinate synthase: dapA (TREAZ_1306).
4. (2S,4S)-4-Hydroxy-2,3,4,5-tetrahydrodipicolinate => 2,3,4,5-Tetrahydrodipicolinate. 2,3,4,5-Tetrahydrodipicolinate + NAD+ + H2O <=> (2S,4S)-4-Hydroxy-2,3,4,5-tetrahydrodipicolinate + NADH + H+ (R04198, EC 1.17.1.8). Catalysed by 4-hydroxy-tetrahydrodipicolinate reductase: dapB (TREAZ_1304). Alternatively: 2,3,4,5-Tetrahydrodipicolinate + NADP+ + H2O <=> (2S,4S)-4-Hydroxy-2,3,4,5-tetrahydrodipicolinate + NADPH + H+ (R04199, EC 1.17.1.8). Catalysed by 4-hydroxy-tetrahydrodipicolinate reductase: dapB.
5. 2,3,4,5-Tetrahydrodipicolinate => N-Succinyl-2-L-amino-6-oxoheptanedioate. Reaction R04365. No gene is listed for this step.
6. N-Succinyl-2-L-amino-6-oxoheptanedioate => N-Succinyl-LL-2,6-diaminoheptanedioate. N-Succinyl-LL-2,6-diaminoheptanedioate + 2-Oxoglutarate <=> N-Succinyl-2-L-amino-6-oxoheptanedioate + L-Glutamate (R04475, EC 2.6.1.17). Catalysed by acetylornithine/N-succinyldiaminopimelate aminotransferase: TREAZ_3350.
7. N-Succinyl-LL-2,6-diaminoheptanedioate => LL-2,6-Diaminoheptanedioate. N-Succinyl-LL-2,6-diaminoheptanedioate + H2O <=> Succinate + LL-2,6-Diaminoheptanedioate (R02734, EC 3.5.1.18). Catalysed by succinyl-diaminopimelate desuccinylase: TREAZ_1407.
8. LL-2,6-Diaminoheptanedioate => meso-2,6-Diaminoheptanedioate. Reaction R02735. No gene is listed for this step.
9. meso-2,6-Diaminoheptanedioate => L-Lysine. meso-2,6-Diaminoheptanedioate <=> L-Lysine + CO2 (R00451, EC 4.1.1.20). Catalysed by diaminopimelate decarboxylase: TREAZ_1308.

Shikimate pathway, phosphoenolpyruvate + erythrose-4P => chorismate (module M00022, partly present)
1. Phosphoenolpyruvate + D-Erythrose 4-phosphate => 2-Dehydro-3-deoxy-D-arabino-heptonate 7-phosphate. Phosphoenolpyruvate + D-Erythrose 4-phosphate + H2O <=> 2-Dehydro-3-deoxy-D-arabino-heptonate 7-phosphate + Orthophosphate (R01826, EC 2.5.1.54). Catalysed by 3-deoxy-7-phosphoheptulonate synthase: aroF (TREAZ_0055).
2. 2-Dehydro-3-deoxy-D-arabino-heptonate 7-phosphate => 3-Dehydroquinate. 2-Dehydro-3-deoxy-D-arabino-heptonate 7-phosphate <=> 3-Dehydroquinate + Orthophosphate (R03083, EC 4.2.3.4). Catalysed by 3-dehydroquinate synthase: aroB (TREAZ_0665).
3. 3-Dehydroquinate => 3-Dehydroshikimate. 3-Dehydroquinate <=> 3-Dehydroshikimate + H2O (R03084, EC 4.2.1.10). Catalysed by 3-dehydroquinate dehydratase / shikimate dehydrogenase: TREAZ_3158.
4. 3-Dehydroshikimate => Shikimate. Shikimate + NADP+ <=> 3-Dehydroshikimate + NADPH + H+ (R02413, EC 1.1.1.25). Catalysed by 3-dehydroquinate dehydratase / shikimate dehydrogenase: TREAZ_3158.
5. Shikimate => Shikimate 3-phosphate. ATP + Shikimate <=> ADP + Shikimate 3-phosphate (R02412, EC 2.7.1.71). Catalysed by shikimate kinase: aroK (TREAZ_2329).
6. Shikimate 3-phosphate => 5-O-(1-Carboxyvinyl)-3-phosphoshikimate. Reaction R03460. No gene is listed for this step.
7. 5-O-(1-Carboxyvinyl)-3-phosphoshikimate => Chorismate. 5-O-(1-Carboxyvinyl)-3-phosphoshikimate <=> Chorismate + Orthophosphate (R01714, EC 4.2.3.5). Catalysed by chorismate synthase: aroC (TREAZ_3105).

Arginine biosynthesis, glutamate => acetylcitrulline => arginine (module M00845, partly present)
1. L-Glutamate => N-Acetyl-L-glutamate. Reaction R00259 (argJ, argA, TREAZ_0755), as in step 1 of module M00028.
2. N-Acetyl-L-glutamate => N-Acetyl-L-glutamate 5-phosphate. Reaction R02649 (argB), as in step 2 of module M00028.
3. N-Acetyl-L-glutamate 5-phosphate => N-Acetyl-L-glutamate 5-semialdehyde. Reaction R03443 (argC), as in step 3 of module M00028.
4. N-Acetyl-L-glutamate 5-semialdehyde => N-Acetylornithine. Reaction R02283 (TREAZ_3350), as in step 4 of module M00028.
5. N-Acetylornithine + Carbamoyl phosphate => N-Acetyl-L-citrulline. Reaction R07245. No gene is listed for this step.
6. N-Acetyl-L-citrulline => L-Citrulline. Reaction R09107. No gene is listed for this step.
7. L-Citrulline + L-Aspartate => N-(L-Arginino)succinate. ATP + L-Citrulline + L-Aspartate <=> AMP + Diphosphate + N-(L-Arginino)succinate (R01954, EC 6.3.4.5). Catalysed by argininosuccinate synthase: argG (TREAZ_3360).
8. N-(L-Arginino)succinate => L-Arginine + Fumarate. N-(L-Arginino)succinate <=> Fumarate + L-Arginine (R01086, EC 4.3.2.1). Catalysed by argininosuccinate lyase: argH (TREAZ_3361).

Histidine biosynthesis, PRPP => histidine (module M00026, partly present)
1. 5-Phospho-alpha-D-ribose 1-diphosphate => 1-(5-Phospho-D-ribosyl)-ATP. 1-(5-Phospho-D-ribosyl)-ATP + Diphosphate <=> ATP + 5-Phospho-alpha-D-ribose 1-diphosphate (R01071, EC 2.4.2.17). Catalysed by ATP phosphoribosyltransferase: TREAZ_3231.
2. 1-(5-Phospho-D-ribosyl)-ATP => Phosphoribosyl-AMP. Reaction R04035. No gene is listed for this step.
3. Phosphoribosyl-AMP => 5-(5-Phospho-D-ribosylaminoformimino)-1-(5-phosphoribosyl)-imidazole-4-carboxamide. Reaction R04037. No gene is listed for this step.
4. 5-(5-Phospho-D-ribosylaminoformimino)-1-(5-phosphoribosyl)-imidazole-4-carboxamide => N-(5'-Phospho-D-1'-ribulosylformimino)-5-amino-1-(5''-phospho-D-ribosyl)-4-imidazolecarboxamide. Reaction R04640. No gene is listed for this step.
5. N-(5'-Phospho-D-1'-ribulosylformimino)-5-amino-1-(5''-phospho-D-ribosyl)-4-imidazolecarboxamide => D-erythro-1-(Imidazol-4-yl)glycerol 3-phosphate. N-(5'-Phospho-D-1'-ribulosylformimino)-5-amino-1-(5''-phospho-D-ribosyl)-4-imidazolecarboxamide + L-Glutamine <=> D-erythro-1-(Imidazol-4-yl)glycerol 3-phosphate + 1-(5'-Phosphoribosyl)-5-amino-4-imidazolecarboxamide + L-Glutamate (R04558, EC 4.3.2.10). Catalysed by imidazole glycerol-phosphate synthase subunit HisF: hisF (TREAZ_3234); imidazole glycerol-phosphate synthase subunit HisH: hisH (TREAZ_3233).
6. D-erythro-1-(Imidazol-4-yl)glycerol 3-phosphate => 3-(Imidazol-4-yl)-2-oxopropyl phosphate. D-erythro-1-(Imidazol-4-yl)glycerol 3-phosphate <=> 3-(Imidazol-4-yl)-2-oxopropyl phosphate + H2O (R03457, EC 4.2.1.19). Catalysed by imidazoleglycerol-phosphate dehydratase: hisB (TREAZ_3232).
7. 3-(Imidazol-4-yl)-2-oxopropyl phosphate => L-Histidinol phosphate. L-Histidinol phosphate + 2-Oxoglutarate <=> 3-(Imidazol-4-yl)-2-oxopropyl phosphate + L-Glutamate (R03243, EC 2.6.1.9). Catalysed by histidinol-phosphate aminotransferase: TREAZ_3236.
8. L-Histidinol phosphate => L-Histidinol. L-Histidinol phosphate + H2O <=> L-Histidinol + Orthophosphate (R03013, EC 3.1.3.15). Catalysed by histidinol-phosphatase (PHP family): TREAZ_3142.
9. L-Histidinol => L-Histidinal. L-Histidinol + NAD+ <=> L-Histidinal + NADH + H+ (R03012, EC 1.1.1.23). Catalysed by histidinol dehydrogenase: hisD (TREAZ_3237).
10. L-Histidinal => L-Histidine. L-Histidinal + H2O + NAD+ <=> L-Histidine + NADH + H+ (R01163, EC 1.1.1.23). Catalysed by histidinol dehydrogenase: hisD.

Tyrosine biosynthesis, chorismate => HPP => tyrosine (module M00025, partly present)
1. Chorismate <=> Prephenate (R01715, EC 5.4.99.5). Catalysed by chorismate mutase: aroH (TREAZ_0351).
2. Prephenate => 3-(4-Hydroxyphenyl)pyruvate. Prephenate + NAD+ <=> 3-(4-Hydroxyphenyl)pyruvate + CO2 + NADH + H+ (R01728, EC 1.3.1.12). Catalysed by prephenate dehydrogenase: TREAZ_0057.
3. 3-(4-Hydroxyphenyl)pyruvate => L-Tyrosine. L-Tyrosine + 2-Oxoglutarate <=> 3-(4-Hydroxyphenyl)pyruvate + L-Glutamate (R00734, EC 2.6.1.1, 2.6.1.9). Catalysed by histidinol-phosphate aminotransferase: TREAZ_3236; aspartate aminotransferase: TREAZ_0465.

Formaldehyde assimilation, ribulose monophosphate pathway (module M00345, partly present)
1. D-Ribulose 5-phosphate + Formaldehyde <=> D-arabino-Hex-3-ulose 6-phosphate. Reaction R05338. No gene is listed for this step.
2. D-arabino-Hex-3-ulose 6-phosphate <=> D-Fructose 6-phosphate (R05339, EC 5.3.1.27). Catalysed by 6-phospho-3-hexuloisomerase: TREAZ_1966.
3. D-Fructose 6-phosphate <=> D-Fructose 1,6-bisphosphate. ATP + D-Fructose 6-phosphate <=> ADP + D-Fructose 1,6-bisphosphate (R00756, EC 2.7.1.11). Catalysed by 6-phosphofructokinase 1: TREAZ_1898; ATP-dependent phosphofructokinase / diphosphate-dependent phosphofructokinase: TREAZ_3452.
4. D-Fructose 1,6-bisphosphate <=> D-Glyceraldehyde 3-phosphate. D-Fructose 1,6-bisphosphate <=> Glycerone phosphate + D-Glyceraldehyde 3-phosphate (R01068, EC 4.1.2.13). Catalysed by fructose-bisphosphate aldolase, class II: TREAZ_0221, fba (TREAZ_0916).

Isoleucine biosynthesis, pyruvate => 2-oxobutanoate (module M00535, partly present)
1. Pyruvate => (R)-2-Methylmalate. Reaction R07399. No gene is listed for this step.
2. (R)-2-Methylmalate => 2-Methylmaleate. (R)-2-Methylmalate <=> 2-Methylmaleate + H2O (R03896, EC 4.2.1.35). Catalysed by 3-isopropylmalate/(R)-2-methylmalate dehydratase large subunit: TREAZ_2065; 3-isopropylmalate/(R)-2-methylmalate dehydratase small subunit: TREAZ_2064.
3. 2-Methylmaleate => D-erythro-3-Methylmalate. 2-Methylmaleate + H2O <=> D-erythro-3-Methylmalate (R03898, EC 4.2.1.35). Catalysed by 3-isopropylmalate/(R)-2-methylmalate dehydratase large subunit: TREAZ_2065; 3-isopropylmalate/(R)-2-methylmalate dehydratase small subunit: TREAZ_2064.
4. D-erythro-3-Methylmalate => 2-Oxobutanoate. 2-Oxobutanoate + CO2 + NADH + H+ <=> D-erythro-3-Methylmalate + NAD+ (R00994, EC 1.1.1.85). Catalysed by 3-isopropylmalate dehydrogenase: leuB (TREAZ_3029).

Cysteine biosynthesis, methionine => cysteine (module M00609, partly present)
1. L-Methionine => S-Adenosyl-L-methionine. Orthophosphate + Diphosphate + S-Adenosyl-L-methionine <=> ATP + L-Methionine + H2O (R00177, EC 2.5.1.6). Catalysed by S-adenosylmethionine synthetase: metK_2 (TREAZ_1726), metK_1 (TREAZ_2180).
2. S-Adenosyl-L-methionine => S-Adenosyl-L-homocysteine. Reaction R10404. No gene is listed for this step.
3. S-Adenosyl-L-homocysteine => S-Ribosyl-L-homocysteine. S-Adenosyl-L-homocysteine + H2O <=> S-Ribosyl-L-homocysteine + Adenine (R00194, EC 3.2.2.9). Catalysed by adenosylhomocysteine nucleosidase: mtnN (TREAZ_2476).
4. S-Ribosyl-L-homocysteine => L-Homocysteine. S-Ribosyl-L-homocysteine <=> (S)-4,5-Dihydroxypentane-2,3-dione + L-Homocysteine (R01291, EC 4.4.1.21). Catalysed by S-ribosylhomocysteine lyase: luxS (TREAZ_2477).
5. L-Homocysteine => L-Cystathionine. Reaction R10305. No gene is listed for this step.
6. L-Cystathionine => L-Cysteine. Reaction R01001. No gene is listed for this step.

Citrate cycle, first carbon oxidation, oxaloacetate => 2-oxoglutarate (module M00010, partly present)
1. Oxaloacetate + Acetyl-CoA => Citrate. Citrate + CoA <=> Acetyl-CoA + H2O + Oxaloacetate (R00351, EC 2.3.3.5). Catalysed by 2-methylcitrate synthase: TREAZ_3169, TREAZ_3522.
2. Citrate => Isocitrate. Reaction R01325 then R01900 or R01324. No gene is listed for this step.
3. Isocitrate => 2-Oxoglutarate. Isocitrate + NADP+ <=> Oxalosuccinate + NADPH + H+ (R01899, EC 1.1.1.42). Catalysed by isocitrate dehydrogenase: TREAZ_1009. Then: Oxalosuccinate <=> 2-Oxoglutarate + CO2 (R00268, EC 1.1.1.42). Catalysed by isocitrate dehydrogenase: TREAZ_1009. Alternatively: Isocitrate + NADP+ <=> 2-Oxoglutarate + CO2 + NADPH + H+ (R00267, EC 1.1.1.42). Catalysed by isocitrate dehydrogenase: TREAZ_1009.

Further reactions
2,3,4,5-Tetrahydrodipicolinate => LL-2,6-Diaminoheptanedioate. LL-2,6-Diaminoheptanedioate + 2-Oxoglutarate <=> 2,3,4,5-Tetrahydrodipicolinate + L-Glutamate + H2O (R07613, EC 2.6.1.83). Catalysed by LL-diaminopimelate aminotransferase: TREAZ_1309.
Indoleglycerol phosphate => L-Tryptophan. L-Serine + Indoleglycerol phosphate <=> L-Tryptophan + D-Glyceraldehyde 3-phosphate + H2O (R02722, EC 4.2.1.20). Catalysed by tryptophan synthase beta chain: TREAZ_2054.
O-Phospho-L-homoserine => L-Threonine. O-Phospho-L-homoserine + H2O <=> L-Threonine + Orthophosphate (R01466, EC 4.2.3.1). Catalysed by threonine synthase: thrC_2 (TREAZ_2534), thrC_1 (TREAZ_2723).
Phenylpyruvate => L-Phenylalanine. L-Phenylalanine + 2-Oxoglutarate <=> Phenylpyruvate + L-Glutamate (R00694, EC 2.6.1.1, 2.6.1.9). Catalysed by histidinol-phosphate aminotransferase: TREAZ_3236; aspartate aminotransferase: TREAZ_0465.
D-Ribose 5-phosphate => 5-Phospho-alpha-D-ribose 1-diphosphate. ATP + D-Ribose 5-phosphate <=> AMP + 5-Phospho-alpha-D-ribose 1-diphosphate (R01049, EC 2.7.6.1). Catalysed by ribose-phosphate pyrophosphokinase: TREAZ_0516, TREAZ_0867.
3-Methyl-2-oxobutanoic acid => alpha-Isopropylmalate. alpha-Isopropylmalate + CoA <=> Acetyl-CoA + 3-Methyl-2-oxobutanoic acid + H2O (R01213, EC 2.3.3.13). Catalysed by 2-isopropylmalate synthase: leuA (TREAZ_3027), TREAZ_3028, TREAZ_3223.
alpha-Isopropylmalate => (2R,3S)-3-Isopropylmalate. (2R,3S)-3-Isopropylmalate <=> alpha-Isopropylmalate (R10170, EC 4.2.1.33). Catalysed by 3-isopropylmalate/(R)-2-methylmalate dehydratase large subunit: TREAZ_2065; 3-isopropylmalate/(R)-2-methylmalate dehydratase small subunit: TREAZ_2064.
(2R,3S)-3-Isopropylmalate => 4-Methyl-2-oxopentanoate. (2R,3S)-3-Isopropylmalate + NAD+ <=> 4-Methyl-2-oxopentanoate + CO2 + NADH + H+ (R10052, EC 1.1.1.85). Catalysed by 3-isopropylmalate dehydrogenase: leuB.
L-Aspartate <=> Oxaloacetate. L-Aspartate + 2-Oxoglutarate <=> Oxaloacetate + L-Glutamate (R00355, EC 2.6.1.1). Catalysed by aspartate aminotransferase: TREAZ_0465.
L-Glutamate => L-Glutamine. ATP + L-Glutamate + Ammonia <=> ADP + Orthophosphate + L-Glutamine (R00253, EC 6.3.1.2). Catalysed by glutamine synthetase: TREAZ_2961.
L-Glutamine => L-Glutamate. 2 L-Glutamate + NADP+ <=> L-Glutamine + 2-Oxoglutarate + NADPH + H+ (R00114, EC 1.4.1.13). Catalysed by glutamate synthase (NADPH) large chain: TREAZ_1587; glutamate synthase (NADPH) small chain: TREAZ_1585, gltA (TREAZ_2284).
L-Threonine <=> Glycine. L-Threonine <=> Glycine + Acetaldehyde (R00751, EC 4.1.2.48). Catalysed by threonine aldolase: ltaE (TREAZ_1629).
Glycine <=> L-Serine. 5,10-Methylenetetrahydrofolate + Glycine + H2O <=> Tetrahydrofolate + L-Serine (R00945, EC 2.1.2.1). Catalysed by glycine hydroxymethyltransferase: glyA (TREAZ_2040).
L-Serine => Pyruvate. L-Serine <=> Pyruvate + Ammonia (R00220, EC 4.3.1.17). Catalysed by L-serine dehydratase: TREAZ_0561, sdaAA (TREAZ_3358), sdaAB (TREAZ_3359).
2-Oxoglutarate <=> L-Glutamate. L-Alanine + 2-Oxoglutarate <=> Pyruvate + L-Glutamate (R00258, EC 2.6.1.2). Catalysed by alanine-synthesizing transaminase: TREAZ_3608.
(S)-1-Pyrroline-5-carboxylate => L-Proline. L-Proline + NAD+ <=> (S)-1-Pyrroline-5-carboxylate + NADH + H+ (R01248, EC 1.5.1.2). Catalysed by pyrroline-5-carboxylate reductase: proC.
O-Phospho-L-serine => L-Cysteine. O-Phospho-L-serine + Hydrogen sulfide <=> L-Cysteine + Orthophosphate (R07274, EC 2.5.1.47). Catalysed by cysteine synthase: cysK_2, cysK_1, cysK_3.
O-Acetyl-L-serine => S-Sulfo-L-cysteine. O-Acetyl-L-serine + Thiosulfate <=> S-Sulfo-L-cysteine + Acetate (R03132, EC 2.5.1.144). Catalysed by S-sulfo-L-cysteine synthase (O-acetyl-L-serine-dependent): TREAZ_1614.
L-Histidinol => L-Histidine. L-Histidinol + 2 NAD+ + H2O <=> L-Histidine + 2 NADH + 2 H+ (R01158, EC 1.1.1.23). Catalysed by histidinol dehydrogenase: hisD.
L-Leucine <=> 4-Methyl-2-oxopentanoate. L-Leucine + 2-Oxoglutarate <=> 4-Methyl-2-oxopentanoate + L-Glutamate (R01090, EC 2.6.1.42). Catalysed by branched-chain amino acid aminotransferase: ilvE.

Modules complete in this genome
Valine/isoleucine biosynthesis, pyruvate => valine / 2-oxobutanoate => isoleucine (M00019)
Serine biosynthesis, glycerate-3P => serine (M00020)
Cysteine biosynthesis, serine => cysteine (M00021)
Ornithine biosynthesis, glutamate => ornithine (M00028)
Glycolysis, core module involving three-carbon compounds (M00002)
PRPP biosynthesis, ribose-5P => PRPP (M00005)
Pentose phosphate pathway, non-oxidative phase, fructose-6P => ribose-5P (M00007)
Proline biosynthesis, glutamate => proline (M00015)
Methionine biosynthesis, aspartate => homoserine => methionine (M00017)
Threonine biosynthesis, aspartate => homoserine => threonine (M00018)
Leucine biosynthesis, 2-oxoisovalerate => 2-oxoisocaproate (M00432)
